AGORA2 Escherichia coli DEC12B: Glycine, serine, alanine, and threonine metabolism
Organism: Escherichia coli DEC12B
22 reactions and 37 genes.

- ammonioacetone + Water + O2 => Hydrogen peroxide + methylglyoxal + Ammonium in the cytosol. Aminoacetone:Oxygen Oxidoreductase (Deaminating) (Flavin-Containing) (EC 1.4.3.21, 1.4.3.4, 1.4.3.6), encoded by BD23_RS17195.
- L-aspartate + ATP => 4-Phospho-L-aspartate + ADP in the cytosol. aspartate kinase, irreversible, encoded by 868192.3.203.peg or 868192.3.5138.peg or 868192.3.5218.peg.
- L-Aspartate 4-semialdehyde + Nicotinamide adenine dinucleotide phosphate + hydrogenphosphate <=> 4-Phospho-L-aspartate + proton + Nicotinamide adenine dinucleotide phosphate - reduced in the cytosol. aspartate-semialdehyde dehydrogenase (EC 1.2.1.11), encoded by 868192.3.3222_2.peg or 868192.3.4571_2.peg.
- Choline + Nicotinamide adenine dinucleotide => betaine aldehyde + proton + Nicotinamide adenine dinucleotide - reduced in the cytosol. choline dehydrogenase (EC 1.1.1.-, 1.1.1.1), encoded by (WP_001159103.1 or BD23_RS23310) or (BD23_RS17785 or BD23_RS16590 or BD23_RS02950 or WP_000855625.1 or WP_000737339.1 or BD23_RS23215 or BD23_RS00190).
- betaine aldehyde + Water + Nicotinamide adenine dinucleotide => glycine betaine + 2 proton + Nicotinamide adenine dinucleotide - reduced in the cytosol. betaine-aldehyde dehydrogenase (EC 1.2.1.8), encoded by BD23_RS23305.
- betaine aldehyde + Water + Nicotinamide adenine dinucleotide phosphate => glycine betaine + 2 proton + Nicotinamide adenine dinucleotide phosphate - reduced in the cytosol. betaine-aldehyde dehydrogenase (EC 1.2.1.8), encoded by BD23_RS23305.
- L-homoserine + Nicotinamide adenine dinucleotide <=> L-Aspartate 4-semialdehyde + proton + Nicotinamide adenine dinucleotide - reduced in the cytosol. homoserine dehydrogenase (NADH) (EC 1.1.1.3), encoded by 868192.3.203_1.peg or 868192.3.5138_1.peg.
- L-homoserine + Nicotinamide adenine dinucleotide phosphate <=> L-Aspartate 4-semialdehyde + proton + Nicotinamide adenine dinucleotide phosphate - reduced in the cytosol. homoserine dehydrogenase (NADPH) (EC 1.1.1.3), encoded by 868192.3.203.peg or 868192.3.5138.peg.
- ATP + L-homoserine => ADP + proton + O-phosphonato-L-homoserine(2-) in the cytosol. homoserine kinase (EC 2.7.1.39), encoded by 868192.3.204_6.peg.
- Water + O-phosphonato-L-homoserine(2-) => hydrogenphosphate + L-threonine in the cytosol. Threonine Synthase (EC 4.2.3.1), encoded by 868192.3.205.peg.
- L-threonine => Acetaldehyde + Glycine in the cytosol. Threonine aldolase, encoded by 868192.3.1267.peg.
- Glycine + proton + Lipoylprotein => S-Aminomethyldihydrolipoylprotein + Carbon dioxide in the cytosol. glycine-cleavage complex (EC 1.4.4.2), encoded by BD23_RS07990.
- S-Aminomethyldihydrolipoylprotein + 5,6,7,8-Tetrahydrofolate => Dihydrolipolprotein + 5,10-Methylenetetrahydrofolate + Ammonium in the cytosol. glycine cleavage complex (EC 2.1.2.10), encoded by (BD23_RS07985 and BD23_RS07980) or (WP_001028614.1 or BD23_RS10495).
- Dihydrolipolprotein + Nicotinamide adenine dinucleotide => proton + Lipoylprotein + Nicotinamide adenine dinucleotide - reduced in the cytosol. glycine-cleavage complex (EC 1.8.1.4), encoded by BD23_RS24180 or (BD23_RS07990 and BD23_RS07985) or (unknown gene and BD23_RS07985 and unknown gene).
- L-serine + 5,6,7,8-Tetrahydrofolate <=> Glycine + Water + 5,10-Methylenetetrahydrofolate in the cytosol. Glycine Hydroxymethyltransferase, Reversible (EC 2.1.2.1), encoded by 868192.3.3451.peg.
- Acetyl-CoA + Glycine <=> L-2-amino-3-oxobutanoic acid + Coenzyme A in the cytosol. glycine C-acetyltransferase (EC 2.3.1.29), encoded by 868192.3.4999_4.peg.
- Nicotinamide adenine dinucleotide + L-threonine => L-2-amino-3-oxobutanoic acid + proton + Nicotinamide adenine dinucleotide - reduced in the cytosol. L-threonine dehydrogenase (EC 1.1.1.103), encoded by 868192.3.5000.peg.
- L-threonine => 2-Oxobutanoate + Ammonium in the cytosol. L-Threonine Deaminase (EC 4.3.1.19), encoded by 868192.3.4266_2.peg or 868192.3.4820_3.peg.
- Water + proton + O-Carbamoyl-L-serine <=> Carbon dioxide + 2 Ammonium + Pyruvate in the cytosol. O-carbamoyl-L-serine ammonia-lyase (decarboxylating; pyruvate-forming), encoded by WP_000626410.1.
- 3-phosphonatooxypyruvate(3-) + L-glutamate => 2-Oxoglutarate + O-Phospho-L-serine in the cytosol. Phosphoserine Transaminase (EC 2.6.1.52), encoded by 868192.3.1307_2.peg.
- Water + O-Phospho-L-serine => hydrogenphosphate + L-serine in the cytosol. Phosphoserine Phosphatase (L-Serine) (EC 3.1.3.3), encoded by 868192.3.188_4.peg.
- D-serine => Ammonium + Pyruvate in the cytosol. d_Serine deaminase (EC 4.3.1.18), encoded by BD23_RS11110 or WP_000426415.1.

Genes: BD23_RS17195, 868192.3.3222_2.peg, 868192.3.4571_2.peg, 868192.3.203.peg, 868192.3.5138.peg, 868192.3.5218.peg, BD23_RS23305, WP_001159103.1, BD23_RS23310, BD23_RS17785, BD23_RS16590, BD23_RS02950, WP_000855625.1, WP_000737339.1, BD23_RS23215, BD23_RS00190, BD23_RS07990, BD23_RS07985, BD23_RS07980, WP_001028614.1, BD23_RS10495, BD23_RS24180, 868192.3.3451.peg, 868192.3.4999_4.peg, 868192.3.203_1.peg, 868192.3.5138_1.peg, 868192.3.204_6.peg, WP_000626410.1, 868192.3.1307_2.peg, 868192.3.188_4.peg, BD23_RS11110, WP_000426415.1, 868192.3.1267.peg, 868192.3.5000.peg, 868192.3.4266_2.peg, 868192.3.4820_3.peg, 868192.3.205.peg